Organism: Saccharomyces cerevisiae
Category: Metabolite Pathway / Metabolic

## Reactions
1. Hydrogen Ion + Glycerone phosphate + NADPH => NADP + Glycerol 3-phosphate
2. (2E)-Hexadecenoyl-CoA + Glycerol 3-phosphate => Coenzyme A + 1-palmitoylglycerol 3-phosphate; catalyst: Glycerol-3-phosphate O-acyltransferase (GPT2, SCT1)
3. Palmityl-CoA + 1-palmitoylglycerol 3-phosphate => Coenzyme A + PA(14:1(9Z)/15:1(11Z)); catalyst: oleoyl-CoA: lysophosphatidate acyltransferase (LOA1, ALE1, TGL4, SLC1, TGL5)
4. Transport: PA(14:1(9Z)/15:1(11Z)) [Mitochondrial Outer Membrane] => PA(14:1(9Z)/15:1(11Z)) [Inner Membrane]; transporter: Ups1/Mdm35p heterodimer (UPS1, MDM35)
5. Transport: PA(14:1(9Z)/15:1(11Z)) [Endoplasmic Reticulum] => PA(14:1(9Z)/15:1(11Z)) [Mitochondrial Outer Membrane]; transporter: ERMES COMPLEX (MMM1, MDM12, MDM10, MDM34)
6. Cytidine triphosphate + Hydrogen Ion + PA(14:1(9Z)/15:1(11Z)) => Pyrophosphate + CDP-DG(14:1(9Z)/15:1(11Z)); catalyst: Phosphatidate cytidylyltransferase (CDS1, TAM41); EC 2.7.7.41
7. Glycerol 3-phosphate + CDP-DG(14:1(9Z)/15:1(11Z)) => Cytidine monophosphate + PGP(16:0/16:0) + Hydrogen Ion; catalyst: CDP-diacylglycerol--glycerol-3-phosphate 3-phosphatidyltransferase (PGS1); EC 2.7.8.5
8. Water + PGP(16:0/16:0) => PG(16:0/16:0) + Phosphate; catalyst: Phosphatidylglycerophosphatase GEP4, mitochondrial (GEP4); EC 3.1.3.27
9. CDP-DG(18:1(9Z)/25:1(9Z)) + PG(16:0/16:0) => Cytidine monophosphate + CL(14:1(9Z)/15:1(11Z)/18:1(9Z)/25:1(9Z)) + Hydrogen Ion; catalyst: Cardiolipin synthase (CMP-forming) (CRD1); EC 2.7.8.41
10. CL(14:1(9Z)/15:1(11Z)/18:1(9Z)/25:1(9Z)) => CL(14:1(9Z)/15:1(11Z)/18:1(9Z)/25:1(9Z)) (the change is not specified)
11. CL(14:1(9Z)/15:1(11Z)/18:1(9Z)/25:1(9Z)) => 1-MLCL(0:0/16:0/16:0/16:0); catalyst: lipase Cldp1 (CENPK1137D_3078)
12. 1-MLCL(0:0/16:0/16:0/16:0) => 2-MLCL(16:0/16:0/16:0/0:0)
13. 2-MLCL(16:0/16:0/16:0/0:0) => 2-MLCL(16:0/16:0/16:0/0:0) (the change is not specified)
14. 2-MLCL(16:0/16:0/16:0/0:0) => CL(14:1(9Z)/15:1(11Z)/18:1(9Z)/25:1(9Z)); catalyst: transacylase Taz1p (CENPK1137D_1833)

## Proteins
Glycerol-3-phosphate O-acyltransferase 2 (GPT2, P36148); Glycerol-3-phosphate O-acyltransferase 1 (SCT1, P32784); acyl-CoA:lyso-phospholipid acyltransferase (ALE1, Q08548); Probable 1-acyl-sn-glycerol-3-phosphate acyltransferase (SLC1, P33333); Lipase 4 (TGL4, P36165); Lysophosphatidic acid:oleoyl-CoA acyltransferase 1 (LOA1, Q06508); Lipase 5 (TGL5, Q12043); CDP-diacylglycerol--glycerol-3-phosphate 3-phosphatidyltransferase (PGS1, P25578); Phosphatidate cytidylyltransferase, mitochondrial (TAM41, P53230); Phosphatidylglycerophosphatase GEP4, mitochondrial (GEP4, P38812); Protein UPS1, mitochondrial (UPS1, Q05776); Mitochondrial distribution and morphology protein 34 (MDM34, P53083); Phosphatidate cytidylyltransferase (CDS1, P38221); Mitochondrial distribution and morphology protein 35 (MDM35, O60200); Maintenance of mitochondrial morphology protein 1 (MMM1, P41800); Mitochondrial distribution and morphology protein 10 (MDM10, P18409); Mitochondrial distribution and morphology protein 12 (MDM12, Q92328); Cardiolipin synthase (CMP-forming) (CRD1, Q07560); lipase Cldp1 (CENPK1137D_3078, N1P9W4); transacylase Taz1p (CENPK1137D_1833, N1NWI7)

## Metabolites
(2E)-Hexadecenoyl-CoA; 1-MLCL(0:0/16:0/16:0/16:0); 1-palmitoylglycerol 3-phosphate; 2-MLCL(16:0/16:0/16:0/0:0); CDP-DG(14:1(9Z)/15:1(11Z)); CDP-DG(18:1(9Z)/25:1(9Z)); CL(14:1(9Z)/15:1(11Z)/18:1(9Z)/25:1(9Z)); Coenzyme A; Cytidine monophosphate; Cytidine triphosphate; Glycerol 3-phosphate; Glycerone phosphate; Hydrogen Ion; NADP; NADPH; PA(14:1(9Z)/15:1(11Z)); PG(16:0/16:0); PGP(16:0/16:0); Palmityl-CoA; Phosphate; Pyrophosphate; Water

## Description
The biosynthesis of cardiolipin (CL) begins in the endoplasmic reticulum. Glycerone phosphate interacts with an NADPH resulting in the release of NADP and glycerol 3-phosphate. Glycerol 3-phosphate reacts with glycerol-3-phosphate O-acyltransferase resulting in the release of 1-acyl-sn-glycerol 3-phosphate (lysophosphatidic acid or LysoPA). The resulting compound reacts with an acyl-CoA via lysophosphatidate acyltransferase, resulting in the release of a phosphatidic acid (PA or 1,2-diacyl-sn-glycerol 3-phosphate). Phosphatidic acid is transported to the mitochondrial outer membrane. Once in, it gets transported into the mitochondrial inner membrane. The phosphatidic acid reacts with cytidine triphosphate through a phosphatidate cytidyltransferase resulting in the release of a CDP-diacylglycerol (CDP-DG). The resulting compound reacts with a glycerol 3-phosphate through a CDP-diacylglycerol-glycerol-3-phosphate 3-phosphatidyltransferase resulting in the release of cytidine monophosphate and phosphatidylglycerophosphate (PGP). PGP reacts with phosphatidylglycerophosphatase GEP4 resulting in the release of phosphatidylglycerol (PG). PG reacts with a CDP-DG through a cardiolipin synthase resulting in the release of CL and cytidine monophosphate. Cardiolipin remodelling begins with the removal of an acyl chain to form 1-monolysocardiolipin (1-MLCL) via the lipase Cld1p. This is followed by the enzyme Taz1p transferring an acyl chain from a phospholipid (e.g. phosphatidylcholine) to reform cardiolipin.

## References
PMID 8196651, PMID 7961476, PMID 15210723, PMID 7476212, PMID 8789261, PMID 9169874, PMID 11544256, PMID 8196765, PMID 24374639, PMID 7608137, PMID 1332308, PMID 8972579, PMID 8203164

Pathway: Cardiolipin Biosynthesis CL(14:1(9Z)/15:1(11Z)/18:1(9Z)/25:1(9Z)) (SMP0010035, PW010893)